Cell wall biosynthesis in Anaerostipes caccae DSM 14662
Subsystem of AGORA2 Anaerostipes caccae DSM 14662, a genome-scale metabolic model of Anaerostipes caccae DSM 14662, version 2.01. It holds 38 reactions and 23 genes.

reaction | equation | compartment | EC | gene rule | PMID
CDPGLYCGPT: CDP-glycerol polyglycerophosphate glycerophosphotransferase | N-Acetyl-beta-D-mannosaminyl-1,4-N-acetyl-D- glucosaminyldiphosphoundecaprenol + 45 CDPglycerol ⇌ 45 CMP + 45 H+ + Prenol-45n teichoic acid | cytosol | - | 411490.6.peg.273 and 411490.6.peg.276 and 411490.6.peg.278 and 411490.6.peg.281 | -
ALAPGPL: D-alanine-polyphosphoribitol ligase | 45 D-alanine + 45 ATP + Prenol-45n teichoic acid → 45 AMP + 45 H2O + 45 Diphosphate + Prenol-45n teichoic acid-alanine substituted | cytosol | - | - | -
TECAAE: Teichoic acid D-alanine substituted export | Peptidoglycan polymer (n-1 subunits) + Prenol-45n teichoic acid-alanine substituted ⇌ glycerol teichoic acid (n=45), linked, D-ala substituted + Undecaprenyl phosphate | cytosol | - | 411490.6.peg.282 or 411490.6.peg.3399 | -
ACGAMT: UDP-N-acetylglucosamine:undecaprenylphosphate N-acetylglucosamine -1-phosphate transferase | UDP-N-acetyl-alpha-D-glucosamine(2-) + Undecaprenyl phosphate → UMP + Undecaprenyl diphospho N-acetyl-glucosamine | cytosol | 2.7.8.33 | - | -
TECA4S: Minor teichoic acid synthesis (n=30) | H2O + 30 UDP-N-acetyl-D-galactosamine(2-) + 30 UDPglucose ⇌ minor teichoic acid (acetylgalactosamine glucose phosphate, n=30) + 30 UDP + 30 UMP | cytosol | - | - | -
PAPPT2: phospho-N-acetylmuramoyl-pentapeptide-transferase (gamma-glutamate) | UDP-N-acetylmuramoyl-L-alanyl-gamma-D-glutamyl-L-lysyl-D-alanyl-D-alanine + Undecaprenyl phosphate → Undecaprenyl-diphospho-N-acetylmuramoyl-L-alanyl-gamma-D-glutamyl-L-lysyl-D-alanyl-D-alanine + UMP | cytosol | 2.7.8.13 | 411490.6.peg.109 | -
UAGPT2: UDP-N-acetylglucosamine-N-acetylmuramyl-(pentapeptide)pyrophosphoryl-undecaprenol N-acetylglucosamine transferase | Undecaprenyl-diphospho-N-acetylmuramoyl-L-alanyl-gamma-D-glutamyl-L-lysyl-D-alanyl-D-alanine + UDP-N-acetyl-alpha-D-glucosamine(2-) → H+ + Undecaprenyl-diphospho-N-acetylmuramoyl-(N-acetylglucosamine)-L-alanyl-gamma-D-glutamyl-L-lysyl-D-alanyl-D-alanine + UDP | cytosol | 2.4.1.227 | 411490.6.peg.2636 | -
GLNSP2: glutamine synthetase (uaaGgla) | ATP + Ammonium + Undecaprenyl-diphospho-N-acetylmuramoyl-(N-acetylglucosamine)-L-alanyl-gamma-D-glutamyl-L-lysyl-D-alanyl-D-alanine → ADP + H+ + phosphate + Undecaprenyl-diphospho-N-acetylmuramoyl-(N-acetylglucosamine)-L-alanyl-D-isoglutaminyl-L-lysyl-D-alanyl-D-alanine | cytosol | 6.3.1.2 | 411490.6.peg.122 | -
PAPPT3: phospho-N-acetylmuramoyl-pentapeptide-transferase (meso-2,6-diaminopimelate) | Undecaprenyl phosphate + UDP-N-acetylmuramoyl-L-alanyl-D-glutamyl-meso-2,6-diaminopimeloyl-D-alanyl-D-alanine → Undecaprenyl-diphospho-N-acetylmuramoyl-L-alanyl-D-glutamyl-meso-2,6-diaminopimeloyl-D-alanyl-D-alanine + UMP | cytosol | 2.7.8.13 | 411490.6.peg.109 | -
UAGPT3: UDP-N-acetylglucosamine-N-acetylmuramyl-(pentapeptide)pyrophosphoryl-undecaprenol N-acetylglucosamine transferase | UDP-N-acetyl-alpha-D-glucosamine(2-) + Undecaprenyl-diphospho-N-acetylmuramoyl-L-alanyl-D-glutamyl-meso-2,6-diaminopimeloyl-D-alanyl-D-alanine → H+ + Undecaprenyl-diphospho-N-acetylmuramoyl-(N-acetylglucosamine)-L-ala-D-glu-meso-2,6-diaminopimeloyl-D-ala-D-ala + UDP | cytosol | 2.4.1.227 | 411490.6.peg.2636 | -
GLNSP3: glutamine synthetase (uaagmda) | ATP + Ammonium + Undecaprenyl-diphospho-N-acetylmuramoyl-(N-acetylglucosamine)-L-ala-D-glu-meso-2,6-diaminopimeloyl-D-ala-D-ala → ADP + H+ + phosphate + Undecaprenyl-diphospho-N-acetylmuramoyl-(N-acetylglucosamine)-L-alanyl-D-glutaminyl-meso-2,6-diaminopimeloyl-D-alanyl-D-alanine | cytosol | 6.3.1.2 | 411490.6.peg.122 | -
PEPGLY: Peptidoglycan subunit synthesis | Peptidoglycan polymer (n-1 subunits) + H+ + Undecaprenyl-diphospho-N-acetylmuramoyl-(N-acetylglucosamine)-L-ala-D-glu-meso-2,6-diaminopimeloyl-D-ala-D-ala → Peptidoglycan polymer (n subunits) + CO2 + Undecaprenyl diphosphate | cytosol | - | 411490.6.peg.2494 or 411490.6.peg.3282 | -
UDCPDP: undecaprenyl-diphosphatase | H2O + Undecaprenyl diphosphate → H+ + phosphate + Undecaprenyl phosphate | cytosol | 3.6.1.27 | 411490.6.peg.1861 or 411490.6.peg.3058 | -
TECAGE: Teichoic acid glucose substituted export | Peptidoglycan polymer (n-1 subunits) + Prenol-45n teichoic acid-glucose substituted ⇌ glycerol teichoic acid (n=45), linked, glucose substituted + Undecaprenyl phosphate | cytosol | - | 411490.6.peg.282 or 411490.6.peg.3399 | -
TECAUE: Teichoic acid unsubstituted export | Peptidoglycan polymer (n-1 subunits) + Prenol-45n teichoic acid ⇌ glycerol teichoic acid (n=45), linked, unsubstituted + Undecaprenyl phosphate | cytosol | - | 411490.6.peg.282 or 411490.6.peg.3399 | -
PGPGT: Polyglycerol-phosphate alpha-glucosyltransferase | Prenol-45n teichoic acid + 45 UDPglucose ⇌ 45 H+ + Prenol-45n teichoic acid-glucose substituted + 45 UDP | cytosol | - | - | -
G1PACT: glucosamine-1-phosphate N-acetyltransferase | Acetyl-CoA + D-Glucosamine 1-phosphate → N-Acetyl-D-glucosamine 1-phosphate + CoA + H+ | cytosol | 2.3.1.157 | 411490.6.1368_4_5.peg | -
GLNSP1: glutamine synthetase (uaaAgld) | ATP + Ammonium + Undecaprenyl-diphospho-N-acetylmuramoyl-(N-acetylglucosamine)-L-alanyl-D-glutamyl-L-lysyl-D-alanyl-D-alanine → ADP + H+ + phosphate + Undecaprenyl-diphospho-N-acetylmuramoyl-(N-acetylglucosamine)-L-alanyl-D-glutaminyl-L-lysyl-D-alanyl-D-alanine | cytosol | 6.3.1.2 | 411490.6.peg.122 | -
HDG3PACT: Hexadecanoyl(palmitoyl)-glycerol-3-phosphate O-acyltransferase | Glycerol 3-phosphate + fa6coa,Iso-C16:0 CoA Isohexadecanoyl-CoA ⇌ 1-hexadecanoyl-sn-glycerol 3-phosphate + CoA | cytosol | - | 411490.6.peg.1886 and 411490.6.peg.424 | -
PGAMT: phosphoglucosamine mutase | D-Glucosamine 1-phosphate ⇌ D-Glucosamine 6-phosphate | cytosol | 5.4.2.10 | 411490.6.2529_3.peg | -
SGAT: Stearoyl-glycerol-3-phosphate O-acyltransferase | Glycerol 3-phosphate + Stearoyl-CoA (n-C18:0CoA) → 1-octadecanoyl-sn-glycerol 3-phosphate + CoA | cytosol | - | 411490.6.peg.1886 and 411490.6.peg.424 | -
TDG3PACT: Tetradecanoyl-CoA(myristoyl)-glycerol-3-phosphate O-acyltransferase | Glycerol 3-phosphate + Tetradecanoyl-CoA (n-C14:0CoA) ⇌ 1-tetradecanoyl-sn-glycerol 3-phosphate + CoA | cytosol | - | 411490.6.peg.1886 and 411490.6.peg.424 | -
TDPDRE: DTDP-4-Dehydrorhamnose 3, 5-Epimerase | dTDP-4-dehydro-6-deoxy-alpha-D-glucose(2-) → dTDP-4-dehydro-6-deoxy-L-mannose(2-) | cytosol | 5.1.3.13 | 411490.6.peg.2688 | -
TECA1S140: myristoyl-lipoteichoic acid synthesis (n=24), linked, unsubstituted | 24 CDPglycerol + Diglucosyl-1,2 dimyristoylglycerol ⇌ 24 CMP + 24 H+ + Myristoyllipoteichoic acid (n=24), linked, unsubstituted | cytosol | 2.7.8.12 | 411490.6.peg.273 or (411490.6.peg.276 and 411490.6.peg.278) | -
TECA1S160: palmitoyl-lipoteichoic acid synthesis (n=24), linked, unsubstituted | 24 CDPglycerol + Diglucosyl-1,2 dipalmitoylglycerol ⇌ 24 CMP + 24 H+ + Palmitoyllipoteichoic acid (n=24), linked, unsubstituted | cytosol | 2.7.8.12 | 411490.6.peg.273 or (411490.6.peg.276 and 411490.6.peg.278) | -
TECA1S180: stearoyl-lipoteichoic acid synthesis (n=24), linked, unsubstituted | 24 CDPglycerol + Diglucosyl-1,2 distearoylglycerol ⇌ 24 CMP + 24 H+ + Stearoyllipoteichoic acid (n=24), linked, unsubstituted | cytosol | 2.7.8.12 | 411490.6.peg.273 or (411490.6.peg.276 and 411490.6.peg.278) | -
TECA1SAI15: anteisopentadecanoyl-lipoteichoic acid synthesis (n=24), linked, unsubstituted | 24 CDPglycerol + Diglucosyl-1,2 dianteisopentadecanoylglycerol ⇌ Anteisopentadecanoyllipoteichoic acid (n=24), linked, unsubstituted + 24 CMP + 24 H+ | cytosol | 2.7.8.12 | 411490.6.peg.273 or (411490.6.peg.276 and 411490.6.peg.278) | -
TECA1SAI17: anteisoheptadecanoyl-lipoteichoic acid synthesis (n=24), linked, unsubstituted | 24 CDPglycerol + Diglucosyl-1,2 dianteisoheptadecanoylglycerol ⇌ Anteisoheptadecanoyllipoteichoic acid (n=24), linked, unsubstituted + 24 CMP + 24 H+ | cytosol | 2.7.8.12 | 411490.6.peg.273 or (411490.6.peg.276 and 411490.6.peg.278) | -
TECA1SI14: isotetradecanoyl-lipoteichoic acid synthesis (n=24), linked, unsubstituted | 24 CDPglycerol + Diglucosyl-1,2 diisotetradecanoylglycerol ⇌ 24 CMP + 24 H+ + Isotetradecanoyllipoteichoic acid (n=24), linked, unsubstituted | cytosol | 2.7.8.12 | 411490.6.peg.273 or (411490.6.peg.276 and 411490.6.peg.278) | -
TECA1SI15: isopentadecanoyl-lipoteichoic acid synthesis (n=24), linked, unsubstituted | 24 CDPglycerol + Diglucosyl-1,2 diisopentadecanoylglycerol ⇌ 24 CMP + 24 H+ + Isopentadecanoyllipoteichoic acid (n=24), linked, unsubstituted | cytosol | 2.7.8.12 | 411490.6.peg.273 or (411490.6.peg.276 and 411490.6.peg.278) | -
TECA1SI16: isohexadecanoyl-lipoteichoic acid synthesis (n=24), linked, unsubstituted | 24 CDPglycerol + Diglucosyl-1,2 diisohexadecanoylglycerol ⇌ 24 CMP + 24 H+ + Isohexadecanoyllipoteichoic acid (n=24), linked, unsubstituted | cytosol | 2.7.8.12 | 411490.6.peg.273 or (411490.6.peg.276 and 411490.6.peg.278) | -
TECA1SI17: isoheptadecanoyl-lipoteichoic acid synthesis (n=24), linked, unsubstituted | 24 CDPglycerol + Diglucosyl-1,2 diisoheptadecanoylglycerol ⇌ 24 CMP + 24 H+ + Isoheptadecanoyllipoteichoic acid (n=24), linked, unsubstituted | cytosol | 2.7.8.12 | 411490.6.peg.273 or (411490.6.peg.276 and 411490.6.peg.278) | -
UAPGR: UDP-N-acetylenolpyruvoylglucosamine reductase | H+ + NADPH + UDP-N-acetyl-3-O-(1-carboxyvinyl)-D-glucosamine → NADP+ + UDP-N-acetylmuramate | cytosol | 1.1.1.158 | 411490.6.peg.699 | -
UAMAS: UDP-N-acetylmuramoyl-L-alanine synthetase | L-alanine + ATP + UDP-N-acetylmuramate → ADP + H+ + phosphate + UDP-N-acetylmuramoyl-L-alanine | cytosol | 6.3.2.8 | 411490.6.peg.2490 | -
UAMAGS: UDP-N-acetylmuramoyl-L-alanyl-D-glutamate synthetase | ATP + D-Glutamate + UDP-N-acetylmuramoyl-L-alanine → ADP + H+ + phosphate + UDP-N-acetylmuramoyl-L-alanyl-D-glutamate | cytosol | 6.3.2.9 | 411490.6.peg.108 | -
UAAGDS: UDP-N-acetylmuramoyl-L-alanyl-D-glutamyl-meso-2,6-diaminopimelate synthetase | meso-2,6-Diaminoheptanedioate + ATP + UDP-N-acetylmuramoyl-L-alanyl-D-glutamate → ADP + H+ + phosphate + UDP-N-acetylmuramoyl-L-alanyl-D-gamma-glutamyl-meso-2,6-diaminopimelate | cytosol | 6.3.2.13 | 411490.6.peg.1876 | -
UGMDDS: UDP-N-acetylmuramoyl-L-alanyl-D-glutamyl-meso-2,6-diaminopimeloyl-D-alanyl-D-alanine synthetase | D-Alanyl-D-alanine + ATP + UDP-N-acetylmuramoyl-L-alanyl-D-gamma-glutamyl-meso-2,6-diaminopimelate → ADP + H+ + phosphate + UDP-N-acetylmuramoyl-L-alanyl-D-glutamyl-meso-2,6-diaminopimeloyl-D-alanyl-D-alanine | cytosol | 6.3.2.15 | 411490.6.peg.655 | -
UDCPDPS: Undecaprenyl diphosphate synthase | Farnesyl diphosphate + 8 Isopentenyl diphosphate → 8 Diphosphate + Undecaprenyl diphosphate | cytosol | 2.5.1.31 | - | -